Achromobacter xylosoxidans GCA_001815425.1 (cristalzucsd/Achromobacter_xylosoxidans): Glyoxylate Metabolism
Organism: Achromobacter xylosoxidans
5 reactions and 5 genes.
The model file names no subsystems; reactions are grouped by the subsystem or pathway that their identifiers have in BiGG, VMH, KEGG or MetaCyc, so a group may be only a fragment of its pathway.

- ATP + (R)-Glycerate → H+ + 3-Phospho-D-glycerate + ADP in the cytoplasm. Glycerate kinase (EC 2.7.1.31), encoded by G_OFO66513__46__1 [OFO66513.1]. Rhea 23518, 23519; KEGG R01514; MetaNetX MNXR100328.
- H+ + Dehydroglycine + H2O → Glyoxylate + Ammonium in the cytoplasm. Dehydroglycine Hydratase, encoded by G_OFO57039__46__1 [OFO57039.1].
- H+ + 2 Glyoxylate → 2-Hydroxy-3-oxopropanoate + CO2 in the cytoplasm. Glyoxalate carboligase (EC 4.1.1.47), encoded by G_OFO72536__46__1 [OFO72536.1]. Rhea 10138, 10139; KEGG R00013; MetaNetX MNXR100303.
- H+ + Glyoxylate + NADH → Glycolate + NAD+ in the cytoplasm. Glycolate dehydrogenase (NAD) (EC 1.1.1.79, 1.1.1.26, 1.1.1.29), encoded by G_OFO63342__46__1 [OFO63342.1] or G_OFO57026__46__1 [OFO57026.1]. Rhea 18231, 18230; KEGG R00717; MetaNetX MNXR100331.
- H+ + Glyoxylate + NADPH → Glycolate + NADP+ in the cytoplasm. Glycolate dehydrogenase (NADP) (EC 1.1.1.79), encoded by G_OFO63342__46__1 [OFO63342.1] or G_OFO57026__46__1 [OFO57026.1]. Rhea 10995, 10994; KEGG R00465; MetaNetX MNXR100332.

Genes: G_OFO72536__46__1, G_OFO63342__46__1, G_OFO57026__46__1, G_OFO66513__46__1, G_OFO57039__46__1